One subsystem of Model Exported from COBRA Toolbox (emilpaulitz/PCM), a genome-scale metabolic model of an organism or community that the file does not name: 19 reactions and 1 gene.

- 2 H2O, water [chloroplast] + [GL0501] MGDG(16:1(7Z)/16:1(7Z)) [chloroplastMembrane] => 2 H+, proton [chloroplast] + 3-beta-D-Galactosyl-sn-glycerol [chloroplast] + 2 [FA0101] FA 16:1(7Z) [chloroplastMembrane]. galactolipase (EC 3.1.1.26), encoded by LOC125220670.
- 2 H2O, water [chloroplast] + [GL0501] MGDG(18:3(9Z,12Z,15Z)/16:2(7Z,10Z)), prokaryotic [chloroplastMembrane] => 2 H+, proton [chloroplast] + 3-beta-D-Galactosyl-sn-glycerol [chloroplast] + [FA0101] FA 16:2(7Z,10Z) [chloroplastMembrane] + [FA0101] FA 18:3(9Z,12Z,15Z) [chloroplastMembrane]. galactolipase (EC 3.1.1.26), encoded by LOC125220670.
- 2 H2O, water [chloroplast] + [GL0501] MGDG(18:3(9Z,12Z,15Z)/16:3(7Z,10Z,13Z)), prokaryotic [chloroplastMembrane] => 2 H+, proton [chloroplast] + 3-beta-D-Galactosyl-sn-glycerol [chloroplast] + [FA0101] FA 16:3(7Z,10Z,13Z) [chloroplastMembrane] + [FA0101] FA 18:3(9Z,12Z,15Z) [chloroplastMembrane]. galactolipase (EC 3.1.1.26), encoded by LOC125220670.
- 2 H2O, water [chloroplast] + [GL0501] MGDG(18:2(9Z,12Z)/18:2(9Z,12Z)) [chloroplastMembrane] => 2 H+, proton [chloroplast] + 3-beta-D-Galactosyl-sn-glycerol [chloroplast] + 2 [FA0101] FA 18:2(9Z,12Z) [chloroplastMembrane]. galactolipase (EC 3.1.1.26), encoded by LOC125220670.
- 2 H2O, water [chloroplast] + [GL0501] MGDG(18:2(9Z,12Z)_18:3(9Z,12Z,15Z)) [chloroplastMembrane] => 2 H+, proton [chloroplast] + 3-beta-D-Galactosyl-sn-glycerol [chloroplast] + [FA0101] FA 18:2(9Z,12Z) [chloroplastMembrane] + [FA0101] FA 18:3(9Z,12Z,15Z) [chloroplastMembrane]. galactolipase (EC 3.1.1.26), encoded by LOC125220670.
- 2 H2O, water [chloroplast] + [GL0501] MGDG(18:3(9Z,12Z,15Z)/18:3(9Z,12Z,15Z)) [chloroplastMembrane] => 2 H+, proton [chloroplast] + 3-beta-D-Galactosyl-sn-glycerol [chloroplast] + 2 [FA0101] FA 18:3(9Z,12Z,15Z) [chloroplastMembrane]. galactolipase (EC 3.1.1.26), encoded by LOC125220670.
- 2 H2O, water [chloroplast] + [GL0501] MGDG(16:1(7Z)/16:2(7Z,10Z)) [chloroplastMembrane] => 2 H+, proton [chloroplast] + 3-beta-D-Galactosyl-sn-glycerol [chloroplast] + [FA0101] FA 16:1(7Z) [chloroplastMembrane] + [FA0101] FA 16:2(7Z,10Z) [chloroplastMembrane]. galactolipase (EC 3.1.1.26), encoded by LOC125220670.
- 2 H2O, water [chloroplast] + [GL0501] MGDG(16:2(7Z,10Z)/16:2(7Z,10Z)) [chloroplastMembrane] => 2 H+, proton [chloroplast] + 3-beta-D-Galactosyl-sn-glycerol [chloroplast] + 2 [FA0101] FA 16:2(7Z,10Z) [chloroplastMembrane]. galactolipase (EC 3.1.1.26), encoded by LOC125220670.
- 2 H2O, water [chloroplast] + [GL0501] MGDG(16:2(7Z,10Z)/16:3(7Z,10Z,13Z)) [chloroplastMembrane] => 2 H+, proton [chloroplast] + 3-beta-D-Galactosyl-sn-glycerol [chloroplast] + [FA0101] FA 16:2(7Z,10Z) [chloroplastMembrane] + [FA0101] FA 16:3(7Z,10Z,13Z) [chloroplastMembrane]. galactolipase (EC 3.1.1.26), encoded by LOC125220670.
- 2 H2O, water [chloroplast] + [GL0501] MGDG(18:1(9Z)/16:1(7Z)), prokaryotic [chloroplastMembrane] => 2 H+, proton [chloroplast] + 3-beta-D-Galactosyl-sn-glycerol [chloroplast] + [FA0101] FA 16:1(7Z) [chloroplastMembrane] + [FA0101] FA 18:1(9Z) [chloroplast]. galactolipase (EC 3.1.1.26), encoded by LOC125220670.
- 2 H2O, water [chloroplast] + [GL0501] MGDG(18:2(9Z,12Z)/16:1(7Z)), prokaryotic [chloroplastMembrane] => 2 H+, proton [chloroplast] + 3-beta-D-Galactosyl-sn-glycerol [chloroplast] + [FA0101] FA 16:1(7Z) [chloroplastMembrane] + [FA0101] FA 18:2(9Z,12Z) [chloroplastMembrane]. galactolipase (EC 3.1.1.26), encoded by LOC125220670.
- 2 H2O, water [chloroplast] + [GL0501] MGDG(18:1(9Z)/16:2(7Z,10Z)), prokaryotic [chloroplastMembrane] => 2 H+, proton [chloroplast] + 3-beta-D-Galactosyl-sn-glycerol [chloroplast] + [FA0101] FA 16:2(7Z,10Z) [chloroplastMembrane] + [FA0101] FA 18:1(9Z) [chloroplast]. galactolipase (EC 3.1.1.26), encoded by LOC125220670.
- 2 H2O, water [chloroplast] + [GL0501] MGDG(18:2(9Z,12Z)/16:2(7Z,10Z)), prokaryotic [chloroplastMembrane] => 2 H+, proton [chloroplast] + 3-beta-D-Galactosyl-sn-glycerol [chloroplast] + [FA0101] FA 16:2(7Z,10Z) [chloroplastMembrane] + [FA0101] FA 18:2(9Z,12Z) [chloroplastMembrane]. galactolipase (EC 3.1.1.26), encoded by LOC125220670.
- 2 H2O, water [chloroplast] + [GL0501] MGDG(18:2(9Z,12Z)/16:3(7Z,10Z,13Z)), prokaryotic [chloroplastMembrane] => 2 H+, proton [chloroplast] + 3-beta-D-Galactosyl-sn-glycerol [chloroplast] + [FA0101] FA 16:3(7Z,10Z,13Z) [chloroplastMembrane] + [FA0101] FA 18:2(9Z,12Z) [chloroplastMembrane]. galactolipase (EC 3.1.1.26), encoded by LOC125220670.
- [FA0705] CoA 18:2(9Z,12Z) [Linoleoyl-CoA] [chloroplastMembrane] + [GL0201] DG(16:0/16:0) [chloroplastMembrane] => Coenzyme A [chloroplast] + [GL0301] TG(16:0/16:0/18:2(9Z,12Z)) [plastoglobuli]. phytyl ester synthase (EC 2.3.1.-), no gene assigned.
- [FA0705] CoA 18:3(9Z,12Z,15Z) [Linolenoyl-CoA] [chloroplastMembrane] + [GL0201] DG(18:2(9Z,12Z)/18:2(9Z,12Z)) [chloroplastMembrane] => Coenzyme A [chloroplast] + [GL0301] TG(18:2(9Z,12Z)_18:2(9Z,12Z)_18:3(9Z,12Z,15Z)) [plastoglobuli]. phytyl ester synthase (EC 2.3.1.-), no gene assigned.
- [FA0706] 16:0-acp [Hexadecanoyl-[acyl-carrier-protein]] [chloroplast] + [GL0201] DG(18:2(9Z,12Z)/18:2(9Z,12Z)) [chloroplastMembrane] => holo-[acyl-carrier-protein] [chloroplast] + [GL0301] TG(18:2(9Z,12Z)/18:2(9Z,12Z)/16:0) [plastoglobuli]. phytyl ester synthase (EC 2.3.1.-), no gene assigned.
- [GL0501] MGDG(16:0/16:1(7Z)) + [GL0501] MGDG(18:2(9Z,12Z)_18:3(9Z,12Z,15Z)) => [GL0201] DG(16:1(7Z)_16:0) + [GL0501] DGDG(18:2(9Z,12Z)_18:3(9Z,12Z,15Z)) in the chloroplastMembrane. galactolipid galactosyltransferase (EC 2.4.1.184), no gene assigned.
- [FA0706] 16:0-acp [Hexadecanoyl-[acyl-carrier-protein]] [chloroplast] + [GL0201] DG(16:1(7Z)_16:0) [chloroplastMembrane] => holo-[acyl-carrier-protein] [chloroplast] + [GL0301] TG(16:0_16:0_16:1(7Z)) [plastoglobuli]. phytyl ester synthase (EC 2.3.1.-), no gene assigned.

Subsystem: lipid remodeling, cold stress